KBase model GCF_000316625.1: Streptomycin biosynthesis
Organism: Nostoc sp. PCC 7107
6 reactions and 7 genes.
The model file names no subsystems; reactions are grouped by the subsystem or pathway that their identifiers have in BiGG, VMH, KEGG or MetaCyc, so a group may be only a fragment of its pathway.

1. dTTP:alpha-D-glucose-1-phosphate thymidylyltransferase, EC 2.7.7.24
   Glucose-1-phosphate + TTP <-> PPi + dTDPglucose  (cytosol)
   Genes: NOS7107_RS24935
   KEGG R02328

2. dTDPglucose 4,6-hydro-lyase, EC 4.2.1.46
   dTDPglucose -> H2O + dTDP-4-oxo-6-deoxy-D-glucose  (cytosol)
   Genes: NOS7107_RS24930
   KEGG R06513

3. dTDP-4-dehydro-6-deoxy-D-glucose 3,5-epimerase, EC 5.1.3.13
   dTDP-4-oxo-6-deoxy-D-glucose <-> dTDP-4-oxo-L-rhamnose  (cytosol)
   Genes: NOS7107_RS06435
   KEGG R06514

4. dTDP-6-deoxy-L-mannose:NADP+ 4-oxidoreductase, EC 1.1.1.133
   NADP + dTDP-rhamnose <-> NADPH + H+ + dTDP-4-oxo-L-rhamnose  (cytosol)
   Genes: NOS7107_RS00940
   KEGG R02777

5. 1D-myo-Inositol 3-phosphate phosphohydrolase, EC 3.1.3.25
   H2O + Inositol 3-phosphate -> Phosphate + L-Inositol  (cytosol)
   Genes: NOS7107_RS23640
   KEGG R01187

6. ATP:D-glucose 6-phosphotransferase, EC 2.7.1.1, 2.7.1.2
   ATP + D-Glucose <-> ADP + H+ + D-glucose-6-phosphate  (cytosol)
   Genes: NOS7107_RS02690 and NOS7107_RS07895
   KEGG R00299